Valine, leucine and isoleucine degradation - Neomoorella thermoacetica DSM 521
KEGG pathway mtho00280
Organism: Neomoorella thermoacetica DSM 521 (Prokaryotes > Bacteria > Clostridia > Neomoorella)
Projected from a reference pathway through KEGG orthologs, so not all of it need apply to this organism.
Class: Metabolism > Amino acid metabolism

Reactions
L-Leucine <=> 4-Methyl-2-oxopentanoate. L-Leucine + 2-Oxoglutarate <=> 4-Methyl-2-oxopentanoate + L-Glutamate (R01090, EC 2.6.1.42). Catalysed by branched-chain amino acid aminotransferase: ilvE2 (MOTHE_c23270).
Enzyme N6-(dihydrolipoyl)lysine => Enzyme N6-(lipoyl)lysine. Enzyme N6-(dihydrolipoyl)lysine + NAD+ <=> Enzyme N6-(lipoyl)lysine + NADH + H+ (R07618, EC 1.8.1.4). Catalysed by dihydrolipoyl dehydrogenase: lpd (MOTHE_c17770).
Acetyl-CoA <=> Acetoacetyl-CoA. 2 Acetyl-CoA <=> CoA + Acetoacetyl-CoA (R00238, EC 2.3.1.9). Catalysed by acetyl-CoA C-acetyltransferase: thlA (MOTHE_c12410).
L-Valine <=> 3-Methyl-2-oxobutanoic acid. L-Valine + 2-Oxoglutarate <=> 3-Methyl-2-oxobutanoic acid + L-Glutamate (R01214, EC 2.6.1.42). Catalysed by branched-chain amino acid aminotransferase: ilvE2.
L-Isoleucine <=> (S)-3-Methyl-2-oxopentanoic acid. L-Isoleucine + 2-Oxoglutarate <=> (S)-3-Methyl-2-oxopentanoic acid + L-Glutamate (R02199, EC 2.6.1.42). Catalysed by branched-chain amino acid aminotransferase: ilvE2.
